De Novo Triacylglycerol Biosynthesis TG(20:2(11Z,14Z)/20:3(5Z,8Z,11Z)/18:4(6Z,9Z,12Z,15Z)) (SMP0141162)

Organism: Mus musculus
Category: Metabolite Pathway / Metabolic

Summary:
A triglyceride (TG, triacylglycerol, TAG, or triacylglyceride) is an ester derived from glycerol and three fatty acids. Triglycerides are the main constituents of body fat in humans and other animals, as well as vegetable fat. They are also present in the blood to enable the bidirectional transference of adipose fat and blood glucose from the liver, and are a major component of human skin oils. (Wikipedia) De novo biosynthesis of triglycerides is also known as the phosphatidic acid pathway, and it is mainly associated with the liver and adipose tissue. All membrane-localized enzymes are coloured dark green in the image. First, dihydroxyacetone phosphate (or glycerone phosphate) from glycolysis is used by the cytosolic enzyme glycerol-3-phosphate dehydrogenase [NAD(+)] to synthesize sn-glycerol 3-phosphate. Second, the mitochondrial outer membrane enzyme glycerol-3-phosphate acyltransferase esterifies an acyl-group to the sn-1 position of sn-glycerol 3-phosphate to form 1-acyl-sn-glycerol 3-phosphate (lysophosphatidic acid or LPA). The next three steps are localized to the endoplasmic reticulum membrane. The enzyme 1-acyl-sn-glycerol-3-phosphate acyltransferase converts LPA into phosphatidic acid (1,2-diacyl-sn-glycerol 3-phosphate) by esterifying an acyl-group to the sn-2 position of the glycerol backbone. Next, magnesium-dependent phosphatidate phosphatase catalyzes the conversion of phosphatidic acid into diacylglycerol. Last, the enzyme diacylglycerol O-acyltransferase synthesizes triacylglycerol from diacylglycerol and a fatty acyl-CoA.

Reactions among these elements:
1. Dihydroxyacetone phosphate + NADH => Glycerol 3-phosphate + NAD; enzyme: Glycerol-3-phosphate dehydrogenase [NAD(+)], cytoplasmic (Gpd1)
2. Eicosadienoyl-CoA + Glycerol 3-phosphate => Coenzyme A + LysoPA(20:2(11Z,14Z)/0:0); enzyme: Glycerol-3-phosphate acyltransferase (Gpam)
3. LysoPA(20:2(11Z,14Z)/0:0) + Meadoyl-CoA => Coenzyme A + PA(20:2(11Z,14Z)/20:3(5Z,8Z,11Z)); enzyme: 1-Acyl-sn-glycerol-3-phosphate acyltransferase (Agpat2)
4. PA(20:2(11Z,14Z)/20:3(5Z,8Z,11Z)) + Water => DG(20:2(11Z,14Z)/20:3(5Z,8Z,11Z)/0:0) + Phosphate; enzyme: Phosphatidate phosphatase (Lpin1)
5. DG(20:2(11Z,14Z)/20:3(5Z,8Z,11Z)/0:0) + Stearidonoyl-CoA => TG(20:2(11Z,14Z)/20:3(5Z,8Z,11Z)/18:4(6Z,9Z,12Z,15Z)) + Coenzyme A; enzyme: Diacylglycerol O-acyltransferase

Proteins:
Glycerol-3-phosphate dehydrogenase [NAD(+)], cytoplasmic (Gpd1, P13707); Glycerol-3-phosphate dehydrogenase [NAD(+)], cytoplasmic (Gpd1, Q5DTS5); Glycerol-3-phosphate acyltransferase; 1-acyl-sn-glycerol-3-phosphate acyltransferase

Genes in the diagram:
Gpam, Agpat1, Lpin1, Dgat1

Metabolites:
Coenzyme A; DG(20:2(11Z,14Z)/20:3(5Z,8Z,11Z)/0:0); Dihydroxyacetone phosphate; Eicosadienoyl-CoA; Glycerol 3-phosphate; Hydrogen Ion; LysoPA(20:2(11Z,14Z)/0:0); Meadoyl-CoA; NAD; NADH; PA(20:2(11Z,14Z)/20:3(5Z,8Z,11Z)); Phosphate; Stearidonoyl-CoA; TG(20:2(11Z,14Z)/20:3(5Z,8Z,11Z)/18:4(6Z,9Z,12Z,15Z)); Water

References:
PMID 3027100, PMID 3755721, PMID 3015943, PMID 1721057, PMID 16682971, PMID 16141072, PMID 9299423, PMID 14656967, PMID 15367102, PMID 11792863, PMID 11138012, PMID 9789033